A KEGG organism pathway
Organism: Mycobacterium liflandii (Prokaryotes > Bacteria > Actinomycetota > Mycobacterium) (part 3 of 3)
The steps and any description are KEGG's general ones. This genome's genes are matched to them by orthology.

Further reactions
  Phosphatidylethanolamine <=> 1,2-Diacyl-sn-glycerol. Phosphatidylethanolamine + H2O <=> 1,2-Diacyl-sn-glycerol + Ethanolamine phosphate (R02052, EC 3.1.4.3). Catalysed by phospholipase C: plcB, plcB_5, plcB_1, plcB_6.
  ADP <=> ATP. ATP + NDP <=> ADP + Nucleoside triphosphate (R00331, EC 2.7.4.6). Catalysed by nucleoside-diphosphate kinase: ndkA (MULP_04028).
  L-Ornithine <=> L-Glutamate 5-semialdehyde. L-Ornithine + 2-Oxoglutarate <=> L-Glutamate 5-semialdehyde + L-Glutamate (R00667, EC 2.6.1.13). Catalysed by ornithine--oxo-acid transaminase: rocD (MULP_03865).
  L-Glutamate 5-semialdehyde <=> L-Glutamyl 5-phosphate. L-Glutamate 5-semialdehyde + Orthophosphate + NADP+ <=> L-Glutamyl 5-phosphate + NADPH + H+ (R03313, EC 1.2.1.41). Catalysed by glutamate-5-semialdehyde dehydrogenase: proA (MULP_04005).
  N-Acetyl-L-glutamate 5-semialdehyde <=> N-Acetyl-L-glutamate 5-phosphate. N-Acetyl-L-glutamate 5-semialdehyde + Orthophosphate + NADP+ <=> N-Acetyl-L-glutamate 5-phosphate + NADPH + H+ (R03443, EC 1.2.1.38). Catalysed by N-acetyl-gamma-glutamyl-phosphate reductase: argC (MULP_03149).
  S-Adenosylmethioninamine + Putrescine <=> Spermidine. S-Adenosylmethioninamine + Putrescine <=> 5'-Methylthioadenosine + Spermidine (R01920, EC 2.5.1.16). Catalysed by spermidine synthase: speE (MULP_03046).
  sn-Glycerol 3-phosphate <=> Glycerone phosphate. sn-Glycerol 3-phosphate + NAD+ <=> Glycerone phosphate + NADH + H+ (R00842, EC 1.1.1.94). Catalysed by glycerol-3-phosphate dehydrogenase (NAD(P)+): gpsA2 (MULP_00944), gpdA2 (MULP_01888).
  sn-Glycerol 3-phosphate <=> Glycerone phosphate. sn-Glycerol 3-phosphate + NADP+ <=> Glycerone phosphate + NADPH + H+ (R00844, EC 1.1.1.94). Catalysed by glycerol-3-phosphate dehydrogenase (NAD(P)+): gpsA2, gpdA2.
  sn-Glycerol 3-phosphate <=> Glycerone phosphate. sn-Glycerol 3-phosphate + FAD <=> Glycerone phosphate + FADH2 (R00848, EC 1.1.5.3). Catalysed by glycerol-3-phosphate dehydrogenase: glpD2 (MULP_01380), glpD1 (MULP_03602).
  sn-Glycerol 3-phosphate <=> 1-Acyl-sn-glycerol 3-phosphate. sn-Glycerol 3-phosphate + Acyl-CoA <=> 1-Acyl-sn-glycerol 3-phosphate + CoA (R00851, EC 2.3.1.15). Catalysed by glycerol-3-phosphate O-acyltransferase: plsB2 (MULP_04074).
  D-Ribulose 5-phosphate <=> D-Xylulose 5-phosphate (R01529, EC 5.1.3.1). Catalysed by ribulose-phosphate 3-epimerase: rpe (MULP_02948).
  2-Polyprenyl-6-methoxy-1,4-benzoquinone <=> 2-Polyprenyl-3-methyl-6-methoxy-1,4-benzoquinone. 2-Polyprenyl-6-methoxy-1,4-benzoquinone + S-Adenosyl-L-methionine <=> 2-Polyprenyl-3-methyl-6-methoxy-1,4-benzoquinone + S-Adenosyl-L-homocysteine (R08774). Catalysed by demethylmenaquinone methyltransferase / 2-methoxy-6-polyprenyl-1,4-benzoquinol methylase: menH.
  D-Fructose 6-phosphate <=> D-Fructose 1,6-bisphosphate. ATP + D-Fructose 6-phosphate <=> ADP + D-Fructose 1,6-bisphosphate (R00756, EC 2.7.1.11). Catalysed by 6-phosphofructokinase 2: pfkB_1 (MULP_03732); ATP-dependent phosphofructokinase / diphosphate-dependent phosphofructokinase: pfkA (MULP_01856), pfkA_1 (MULP_03675).
  D-Fructose 1,6-bisphosphate <=> Glycerone phosphate + D-Glyceraldehyde 3-phosphate (R01068, EC 4.1.2.13). Catalysed by fructose-bisphosphate aldolase, class II: fba (MULP_00658).
  D-Glyceraldehyde 3-phosphate <=> Glycerone phosphate (R01015, EC 5.3.1.1). Catalysed by triosephosphate isomerase (TIM): tpi (MULP_02684).
  D-Glyceraldehyde 3-phosphate <=> 3-Phospho-D-glyceroyl phosphate. D-Glyceraldehyde 3-phosphate + Orthophosphate + NAD+ <=> 3-Phospho-D-glyceroyl phosphate + NADH + H+ (R01061, EC 1.2.1.12). Catalysed by glyceraldehyde 3-phosphate dehydrogenase (phosphorylating): gap (MULP_02682).
  D-Glyceraldehyde 3-phosphate + D-Fructose 6-phosphate <=> D-Erythrose 4-phosphate + D-Xylulose 5-phosphate. D-Fructose 6-phosphate + D-Glyceraldehyde 3-phosphate <=> D-Erythrose 4-phosphate + D-Xylulose 5-phosphate (R01067, EC 2.2.1.1). Catalysed by transketolase: tkt (MULP_02697).
  D-Glyceraldehyde 3-phosphate + Sedoheptulose 7-phosphate <=> D-Xylulose 5-phosphate + D-Ribose 5-phosphate. Sedoheptulose 7-phosphate + D-Glyceraldehyde 3-phosphate <=> D-Ribose 5-phosphate + D-Xylulose 5-phosphate (R01641, EC 2.2.1.1). Catalysed by transketolase: tkt.
  D-Ribose 5-phosphate <=> 5-Phospho-alpha-D-ribose 1-diphosphate. ATP + D-Ribose 5-phosphate <=> AMP + 5-Phospho-alpha-D-ribose 1-diphosphate (R01049, EC 2.7.6.1). Catalysed by ribose-phosphate pyrophosphokinase: prsA (MULP_04684).
  D-Ribose 5-phosphate <=> D-Ribulose 5-phosphate (R01056, EC 5.3.1.6). Catalysed by ribose 5-phosphate isomerase B: rpiB (MULP_04049).
  D-Glyceraldehyde 3-phosphate + Sedoheptulose 7-phosphate <=> D-Erythrose 4-phosphate + D-Fructose 6-phosphate. Sedoheptulose 7-phosphate + D-Glyceraldehyde 3-phosphate <=> D-Erythrose 4-phosphate + D-Fructose 6-phosphate (R08575, EC 2.2.1.2). Catalysed by transaldolase: tal (MULP_02696).
  D-Fructose 6-phosphate <=> D-Fructose 1,6-bisphosphate. D-Fructose 1,6-bisphosphate + H2O <=> D-Fructose 6-phosphate + Orthophosphate (R00762, EC 3.1.3.11). Catalysed by fructose-1,6-bisphosphatase II: glpX (MULP_04583).
  D-Fructose 6-phosphate <=> D-Fructose 1,6-bisphosphate. Diphosphate + D-Fructose 6-phosphate <=> Orthophosphate + D-Fructose 1,6-bisphosphate (R00764, EC 2.7.1.90). Catalysed by ATP-dependent phosphofructokinase / diphosphate-dependent phosphofructokinase: pfkA, pfkA_1.
  2-Oxoadipate <=> Glutaryl-CoA. 2-Oxoadipate + CoA + NAD+ <=> Glutaryl-CoA + CO2 + NADH + H+ (R01933, EC 1.2.1.-). Catalysed by dihydrolipoyl dehydrogenase: lpd.
  Glutaryl-CoA <=> Crotonoyl-CoA. Glutaryl-CoA + Electron-transferring flavoprotein <=> Crotonoyl-CoA + Reduced electron-transferring flavoprotein + CO2 (R02488, EC 1.3.8.6). Catalysed by glutaryl-CoA dehydrogenase: fadE7 (MULP_00697).
  Cephalosporin C <=> (7R)-7-(5-Carboxy-5-oxopentanoyl)aminocephalosporinate. Cephalosporin C + H2O + Oxygen <=> (7R)-7-(5-Carboxy-5-oxopentanoyl)aminocephalosporinate + Ammonia + Hydrogen peroxide (R07400, EC 1.4.3.3). Catalysed by D-amino-acid oxidase: aao (MULP_02569), aao_1 (MULP_03134).
  Indole <=> L-Tryptophan. L-Serine + Indole <=> L-Tryptophan + H2O (R00674, EC 4.2.1.20). Catalysed by tryptophan synthase alpha chain: trpA; tryptophan synthase beta chain: trpB.
  Urea-1-carboxylate <=> CO2. Urea-1-carboxylate + H2O <=> 2 CO2 + 2 Ammonia (R00005, EC 3.5.1.54). Catalysed by allophanate hydrolase: MULP_03786.
  L-Arginine <=> L-Citrulline. L-Arginine + H2O <=> L-Citrulline + Ammonia (R00552, EC 3.5.3.6). Catalysed by arginine deiminase: arcA (MULP_04706).
  Propanoyl-CoA <=> (S)-Methylmalonyl-CoA. ATP + Propanoyl-CoA + HCO3- <=> ADP + Orthophosphate + (S)-Methylmalonyl-CoA (R01859, EC 6.4.1.3). Catalysed by acetyl-CoA/propionyl-CoA/long-chain acyl-CoA carboxylase, biotin carboxylase, biotin carboxyl carrier protein: accA3; acetyl-CoA/propionyl-CoA carboxylase carboxyl transferase subunit: accD6; propionyl-CoA/long-chain acyl-CoA carboxylase carboxyl transferase subunit: accD5 (MULP_01416); acyl-CoA carboxylase epsilon subunit: MULP_01415.
  Prephenate <=> 3-(4-Hydroxyphenyl)pyruvate. Prephenate + NAD+ <=> 3-(4-Hydroxyphenyl)pyruvate + CO2 + NADH + H+ (R01728, EC 1.3.1.12). Catalysed by prephenate dehydrogenase: tyrA (MULP_05555).
  Isocitrate <=> Oxalosuccinate. Isocitrate + NADP+ <=> Oxalosuccinate + NADPH + H+ (R01899, EC 1.1.1.42). Catalysed by isocitrate dehydrogenase: icd2 (MULP_00143), icd (MULP_01336).
  Oxalosuccinate <=> 2-Oxoglutarate. Oxalosuccinate <=> 2-Oxoglutarate + CO2 (R00268, EC 1.1.1.42). Catalysed by isocitrate dehydrogenase: icd2, icd.
  (S)-Malate <=> Oxaloacetate. (S)-Malate + Quinone <=> Oxaloacetate + Hydroquinone (R00361, EC 1.1.5.4). Catalysed by malate dehydrogenase (quinone): mqo (MULP_02050).
  (S)-Malate <=> Fumarate. (S)-Malate <=> Fumarate + H2O (R01082, EC 4.2.1.2). Catalysed by fumarate hydratase, class II: fum (MULP_04584).
  D-Glucose 1-phosphate <=> alpha-D-Glucose 6-phosphate (R00959, EC 5.4.2.2). Catalysed by phosphoglucomutase: pgmA (MULP_01726).
  alpha-D-Glucose 6-phosphate <=> beta-D-Glucose 6-phosphate (R02739, EC 5.3.1.9). Catalysed by glucose-6-phosphate isomerase: pgi (MULP_04774).
  beta-D-Glucose 6-phosphate <=> D-Glucono-1,5-lactone 6-phosphate. beta-D-Glucose 6-phosphate + NADP+ <=> D-Glucono-1,5-lactone 6-phosphate + NADPH + H+ (R02736, EC 1.1.1.363, 1.1.1.49). Catalysed by glucose-6-phosphate 1-dehydrogenase: zwf2 (MULP_02695), zwf1 (MULP_04546).
  D-Glucono-1,5-lactone 6-phosphate <=> 6-Phospho-D-gluconate. D-Glucono-1,5-lactone 6-phosphate + H2O <=> 6-Phospho-D-gluconate (R02035, EC 3.1.1.31). Catalysed by 6-phosphogluconolactonase: devB (MULP_02693).
  6-Phospho-D-gluconate <=> D-Ribulose 5-phosphate. 6-Phospho-D-gluconate + NADP+ <=> D-Ribulose 5-phosphate + CO2 + NADPH + H+ (R01528, EC 1.1.1.44). Catalysed by 6-phosphogluconate dehydrogenase: gnd2 (MULP_04545).
  6-Phospho-D-gluconate <=> D-Ribulose 5-phosphate. 6-Phospho-D-gluconate + NAD+ <=> D-Ribulose 5-phosphate + CO2 + NADH + H+ (R10221, EC 1.1.1.343). Catalysed by 6-phosphogluconate dehydrogenase: gnd2.
  beta-D-Glucose 6-phosphate <=> D-Glucono-1,5-lactone 6-phosphate. beta-D-Glucose 6-phosphate + NAD+ <=> D-Glucono-1,5-lactone 6-phosphate + NADH + H+ (R10907, EC 1.1.1.363). Catalysed by glucose-6-phosphate 1-dehydrogenase: zwf2, zwf1.
  alpha-D-Glucose 6-phosphate <=> beta-D-Fructose 6-phosphate (R02740, EC 5.3.1.9). Catalysed by glucose-6-phosphate isomerase: pgi.
  alpha-D-Glucose 6-phosphate <=> D-Fructose 6-phosphate (R13199, EC 5.3.1.9). Catalysed by glucose-6-phosphate isomerase: pgi.
  D-Glucose 1-phosphate <=> D-Glucose 6-phosphate (R08639, EC 5.4.2.2). Catalysed by phosphoglucomutase: pgmA.
  D-Glucose 6-phosphate <=> D-Glucose. ATP + D-Glucose <=> ADP + D-Glucose 6-phosphate (R00299, EC 2.7.1.2). Catalysed by glucokinase: MULP_01106.
  D-Gluconic acid <=> 6-Phospho-D-gluconate. ATP + D-Gluconic acid <=> ADP + 6-Phospho-D-gluconate (R01737, EC 2.7.1.12). Catalysed by gluconokinase: MULP_02803.
  D-Glucose 6-phosphate <=> D-Fructose 6-phosphate (R00771, EC 5.3.1.9). Catalysed by glucose-6-phosphate isomerase: pgi.
  D-Glucose 6-phosphate <=> 1D-myo-Inositol 3-phosphate (R07324, EC 5.5.1.4). Catalysed by myo-inositol-1-phosphate synthase: ino1 (MULP_00060), MULP_03105.
  1D-myo-Inositol 3-phosphate <=> myo-Inositol. 1D-myo-Inositol 3-phosphate + H2O <=> myo-Inositol + Orthophosphate (R01187, EC 3.1.3.25). Catalysed by myo-inositol-1(or 4)-monophosphatase: suhB (MULP_02184), impA (MULP_03221).
  Starch <=> D-Glucose 1-phosphate. Starch + Orthophosphate <=> Amylose + D-Glucose 1-phosphate (R02111, EC 2.4.1.1). Catalysed by glycogen phosphorylase: MULP_02293, glgP (MULP_04236); 4-alpha-glucanotransferase: malQ (MULP_02408).
  Starch <=> Maltose + Dextrin. Starch <=> Dextrin + Maltose (R02112, EC 3.2.1.1). Catalysed by maltose alpha-D-glucosyltransferase / alpha-amylase: treS (MULP_00302).
  Maltodextrin <=> Maltose. Maltodextrin + H2O <=> Maltose (R11262, EC 3.2.1.1). Catalysed by maltose alpha-D-glucosyltransferase / alpha-amylase: treS.
  alpha,alpha-Trehalose <=> D-Glucose. alpha,alpha-Trehalose + H2O <=> 2 D-Glucose (R00010, EC 3.2.1.28). Catalysed by alpha,alpha-trehalase: otsB1 (MULP_03356); alpha,alpha-trehalase: MULP_03972.
  L-Homoserine <=> O-Succinyl-L-homoserine. Succinyl-CoA + L-Homoserine <=> CoA + O-Succinyl-L-homoserine (R01777, EC 2.3.1.46). Catalysed by homoserine O-acetyltransferase/O-succinyltransferase: metA (MULP_01334).
  O-Succinyl-L-homoserine <=> Succinate + L-Cystathionine. O-Succinyl-L-homoserine + L-Cysteine <=> L-Cystathionine + Succinate (R03260, EC 2.5.1.48). Catalysed by cystathionine gamma-synthase: metB (MULP_04603).
  Succinate <=> Succinyl-CoA. ATP + Succinate + CoA <=> ADP + Orthophosphate + Succinyl-CoA (R00405, EC 6.2.1.5). Catalysed by succinyl-CoA synthetase alpha subunit: sucD (MULP_04764); succinyl-CoA synthetase beta subunit: sucC (MULP_04765).
  Succinate <=> Fumarate. Quinone + Succinate <=> Hydroquinone + Fumarate (R02164, EC 1.3.5.1). Catalysed by succinate dehydrogenase flavoprotein subunit: sdhA_1 (MULP_00514), sdhA (MULP_01356); succinate dehydrogenase iron-sulfur subunit: sdhB_1 (MULP_00513), sdhB (MULP_01355); succinate dehydrogenase cytochrome b subunit: sdhC (MULP_01358); succinate dehydrogenase membrane anchor subunit: sdhD (MULP_01357).
  L-Threonine <=> Glycine. L-Threonine <=> Glycine + Acetaldehyde (R00751, EC 4.1.2.48). Catalysed by threonine aldolase: MULP_03585.
  L-Threonine <=> 2-Oxobutanoate. L-Threonine <=> 2-Oxobutanoate + Ammonia (R00996, EC 4.3.1.19). Catalysed by threonine dehydratase: ilvA.
  Fe-coproporphyrin III <=> Coproporphyrin III. Fe-coproporphyrin III + 2 H+ <=> Coproporphyrin III + Fe2+ (R11329, EC 4.99.1.9). Catalysed by protoporphyrin/coproporphyrin ferrochelatase: hemZ.
  Aminofructose 6-phosphate <=> Iminoerythrose 4-phosphate. Aminofructose 6-phosphate + D-Ribose 5-phosphate <=> Iminoerythrose 4-phosphate + Sedoheptulose 7-phosphate (R06590, EC 2.2.1.1). Catalysed by transketolase: tkt.
  AMP <=> ADP. ATP + AMP <=> 2 ADP (R00127, EC 2.7.4.3). Catalysed by adenylate kinase: adk (MULP_01203).
  IMP <=> 1-(5'-Phosphoribosyl)-5-formamido-4-imidazolecarboxamide. IMP + H2O <=> 1-(5'-Phosphoribosyl)-5-formamido-4-imidazolecarboxamide (R01127, EC 3.5.4.10). Catalysed by phosphoribosylaminoimidazolecarboxamide formyltransferase / IMP cyclohydrolase: purH (MULP_04757).
  IMP <=> Xanthosine 5'-phosphate. IMP + NAD+ + H2O <=> Xanthosine 5'-phosphate + NADH + H+ (R01130, EC 1.1.1.205). Catalysed by IMP dehydrogenase: guaB2 (MULP_01277), guaB3 (MULP_01278).
  Xanthosine 5'-phosphate <=> Xanthine. Xanthosine 5'-phosphate + Diphosphate <=> Xanthine + 5-Phospho-alpha-D-ribose 1-diphosphate (R02142, EC 2.4.2.8). Catalysed by hypoxanthine phosphoribosyltransferase: hpt (MULP_05387).
  Xanthosine <=> Xanthine. Xanthosine + H2O <=> Xanthine + D-Ribose (R02143, EC 3.2.2.1). Catalysed by purine nucleosidase: iunH (MULP_01294).
  Xanthosine <=> Xanthine. Xanthosine + Orthophosphate <=> Xanthine + alpha-D-Ribose 1-phosphate (R02297, EC 2.4.2.1). Catalysed by purine-nucleoside phosphorylase: deoD (MULP_01374).
  L-Asparagine <=> L-Aspartate. L-Asparagine + H2O <=> L-Aspartate + Ammonia (R00485, EC 3.5.1.1). Catalysed by L-asparaginase: ansA (MULP_03263).
  Sulfate <=> Adenylyl sulfate. ATP + Sulfate <=> Diphosphate + Adenylyl sulfate (R00529, EC 2.7.7.4). Catalysed by bifunctional enzyme CysN/CysC: cysN (MULP_04299); sulfate adenylyltransferase subunit 2: cysD (MULP_04300); sulfate adenylyltransferase: sat (MULP_04439).
  L-Asparagine <=> L-Aspartate. ATP + L-Aspartate + L-Glutamine + H2O <=> AMP + Diphosphate + L-Asparagine + L-Glutamate (R00578, EC 6.3.5.4). Catalysed by asparagine synthase (glutamine-hydrolysing): asnB (MULP_03477).
  Ethanol <=> Acetaldehyde. Ethanol + NADP+ <=> Acetaldehyde + NADPH + H+ (R00746, EC 1.1.1.2). Catalysed by alcohol dehydrogenase (NADP+): adh (MULP_01802).
  Ethanol <=> Acetaldehyde. Ethanol + NAD+ <=> Acetaldehyde + NADH + H+ (R00754, EC 1.1.1.1). Catalysed by S-(hydroxymethyl)glutathione dehydrogenase / alcohol dehydrogenase: adhB (MULP_05179); acetaldehyde dehydrogenase / alcohol dehydrogenase: MULP_04274; alcohol dehydrogenase, propanol-preferring: adhA (MULP_02492), adhX (MULP_05152).
  5-Phosphoribosylamine <=> 5-Phospho-alpha-D-ribose 1-diphosphate. 5-Phosphoribosylamine + Diphosphate + L-Glutamate <=> L-Glutamine + 5-Phospho-alpha-D-ribose 1-diphosphate + H2O (R01072, EC 2.4.2.14). Catalysed by amidophosphoribosyltransferase: purF (MULP_05117).
  L-Leucine <=> 4-Methyl-2-oxopentanoate. L-Leucine + 2-Oxoglutarate <=> 4-Methyl-2-oxopentanoate + L-Glutamate (R01090, EC 2.6.1.42). Catalysed by branched-chain amino acid aminotransferase: ilvE.
  Butanoyl-CoA <=> Crotonoyl-CoA. Butanoyl-CoA + FAD <=> FADH2 + Crotonoyl-CoA (R01175, EC 1.3.3.6, 1.3.8.7). Catalysed by acyl-CoA oxidase: MULP_03874; acyl-CoA dehydrogenase: fadE25_2 (MULP_00134), fadE2_1 (MULP_00141), fadE1 (MULP_00308), fadE2 (MULP_00360), fadE4 (MULP_00488), fadE12_3 (MULP_01605), fadE23 (MULP_01627), MULP_03764, fadE13 (MULP_04749), fadE12_1 (MULP_04964), fadE1_1 (MULP_05541).
  alpha-D-Glucose <=> beta-D-Glucose (R01602, EC 5.1.3.3). Catalysed by aldose 1-epimerase: MULP_00634, MULP_02281.
  beta-D-Glucose <=> beta-D-Glucose 6-phosphate. ATP + beta-D-Glucose <=> ADP + beta-D-Glucose 6-phosphate (R01600, EC 2.7.1.2). Catalysed by glucokinase: MULP_01106.
  beta-D-Glucose <=> beta-D-Glucose 6-phosphate. Polyphosphate + beta-D-Glucose <=> Polyphosphate + beta-D-Glucose 6-phosphate (R02187, EC 2.7.1.63). Catalysed by polyphosphate glucokinase: ppgK (MULP_02183).
  Apo-[acyl-carrier protein] <=> Acyl-carrier protein. CoA + Apo-[acyl-carrier protein] <=> Adenosine 3',5'-bisphosphate + Acyl-carrier protein (R01625, EC 2.7.8.7). Catalysed by holo-[acyl-carrier protein] synthase: acpS (MULP_04133); enterobactin synthetase component D / holo-[acyl-carrier protein] synthase: pptII.
  alpha-D-Glucose <=> alpha-D-Glucose 6-phosphate. ATP + alpha-D-Glucose <=> ADP + alpha-D-Glucose 6-phosphate (R01786, EC 2.7.1.2). Catalysed by glucokinase: MULP_01106.
  (S)-3-Hydroxybutanoyl-CoA <=> Acetoacetyl-CoA. (S)-3-Hydroxybutanoyl-CoA + NAD+ <=> Acetoacetyl-CoA + NADH + H+ (R01975, EC 1.1.1.35). Catalysed by 3-hydroxyacyl-CoA dehydrogenase / enoyl-CoA hydratase / 3-hydroxybutyryl-CoA epimerase: fadB (MULP_04892).
  alpha-D-Glucose <=> alpha-D-Glucose 6-phosphate. Polyphosphate + alpha-D-Glucose <=> Polyphosphate + alpha-D-Glucose 6-phosphate (R02189, EC 2.7.1.63). Catalysed by polyphosphate glucokinase: ppgK.
  N-Acetylornithine <=> N-Acetyl-L-glutamate 5-semialdehyde. N-Acetylornithine + 2-Oxoglutarate <=> N-Acetyl-L-glutamate 5-semialdehyde + L-Glutamate (R02283, EC 2.6.1.11). Catalysed by acetylornithine/N-succinyldiaminopimelate aminotransferase: argD (MULP_03146).
  Long-chain alcohol <=> Wax ester. Long-chain acyl-CoA + Long-chain alcohol <=> CoA + Wax ester (R13459, EC 2.3.1.75). Catalysed by wax synthase / diacylglycerol O-acyltransferase: MULP_00456, MULP_00534, MULP_01300, MULP_01479, MULP_01639, MULP_01749, MULP_01967, tgs4, MULP_02330, MULP_02371, MULP_02934, MULP_03080, MULP_03531, MULP_03560, MULP_03561, MULP_03666, MULP_04076, MULP_05590.
  (S)-3-Hydroxybutanoyl-CoA <=> Crotonoyl-CoA. (S)-3-Hydroxybutanoyl-CoA <=> Crotonoyl-CoA + H2O (R03026, EC 4.2.1.150, 4.2.1.17). Catalysed by enoyl-CoA hydratase: echA17 (MULP_01816), MULP_03330, echA8 (MULP_04611); short-chain-enoyl-CoA hydratase: echA8_3 (MULP_05198); 3-hydroxyacyl-CoA dehydrogenase / enoyl-CoA hydratase / 3-hydroxybutyryl-CoA epimerase: fadB.
  (S)-2-Methylbutanoyl-CoA <=> 2-Methylbut-2-enoyl-CoA. (S)-2-Methylbutanoyl-CoA + Acceptor <=> 2-Methylbut-2-enoyl-CoA + Reduced acceptor (R03172, EC 1.3.8.5, 1.3.8.7). Catalysed by acyl-CoA dehydrogenase: fadE25_2, fadE2_1, fadE1, fadE2, fadE4, fadE12_3, fadE23, MULP_03764, fadE13, fadE12_1, fadE1_1; short-chain 2-methylacyl-CoA dehydrogenase: fadE19 (MULP_04093).
  Links (S)-2-Methylbutanoyl-CoA and CoA. (S)-2-Methylbutanoyl-CoA + Enzyme N6-(dihydrolipoyl)lysine <=> CoA + [Dihydrolipoyllysine-residue (2-methylpropanoyl)transferase] S-(2-methylbutanoyl)dihydrolipoyllysine (R03174, EC 2.3.1.168). Catalysed by 2-oxoisovalerate dehydrogenase E2 component (dihydrolipoyl transacylase): pdhC (MULP_04088).
  (S,S)-Butane-2,3-diol <=> (S)-Acetoin. (S,S)-Butane-2,3-diol + NAD+ <=> (S)-Acetoin + NADH + H+ (R03707, EC 1.1.1.76). Catalysed by meso-butanediol dehydrogenase / (S,S)-butanediol dehydrogenase / diacetyl reductase: MULP_02323.
  5-Phosphoribosylamine <=> 5'-Phosphoribosylglycinamide. ATP + 5-Phosphoribosylamine + Glycine <=> ADP + Orthophosphate + 5'-Phosphoribosylglycinamide (R04144, EC 6.3.4.13). Catalysed by phosphoribosylamine---glycine ligase: purD (MULP_05167).
  5'-Phosphoribosylglycinamide <=> 5'-Phosphoribosyl-N-formylglycinamide. 10-Formyltetrahydrofolate + 5'-Phosphoribosylglycinamide <=> Tetrahydrofolate + 5'-Phosphoribosyl-N-formylglycinamide (R04325, EC 2.1.2.2). Catalysed by phosphoribosylglycinamide formyltransferase 1: purN (MULP_04758).
  5'-Phosphoribosyl-N-formylglycinamide <=> 2-(Formamido)-N1-(5'-phosphoribosyl)acetamidine. ATP + 5'-Phosphoribosyl-N-formylglycinamide + L-Glutamine + H2O <=> ADP + Orthophosphate + 2-(Formamido)-N1-(5'-phosphoribosyl)acetamidine + L-Glutamate (R04463, EC 6.3.5.3). Catalysed by phosphoribosylformylglycinamidine synthase subunit PurS: purS (MULP_05137); phosphoribosylformylglycinamidine synthase subunit PurQ / glutaminase: purQ; phosphoribosylformylglycinamidine synthase subunit PurL: purL (MULP_05125).
  2-(Formamido)-N1-(5'-phosphoribosyl)acetamidine <=> Aminoimidazole ribotide. ATP + 2-(Formamido)-N1-(5'-phosphoribosyl)acetamidine <=> ADP + Orthophosphate + Aminoimidazole ribotide (R04208, EC 6.3.3.1). Catalysed by phosphoribosylformylglycinamidine cyclo-ligase: purM (MULP_05116).
  Aminoimidazole ribotide <=> 5-Carboxyamino-1-(5-phospho-D-ribosyl)imidazole. ATP + Aminoimidazole ribotide + HCO3- <=> ADP + Orthophosphate + 5-Carboxyamino-1-(5-phospho-D-ribosyl)imidazole (R07404, EC 6.3.4.18). Catalysed by 5-(carboxyamino)imidazole ribonucleotide synthase: purK (MULP_01420).
  5-Carboxyamino-1-(5-phospho-D-ribosyl)imidazole <=> 1-(5-Phospho-D-ribosyl)-5-amino-4-imidazolecarboxylate (R07405, EC 5.4.99.18). Catalysed by 5-(carboxyamino)imidazole ribonucleotide mutase: purE (MULP_01421).
  1-(5-Phospho-D-ribosyl)-5-amino-4-imidazolecarboxylate <=> 1-(5'-Phosphoribosyl)-5-amino-4-(N-succinocarboxamide)-imidazole. ATP + 1-(5-Phospho-D-ribosyl)-5-amino-4-imidazolecarboxylate + L-Aspartate <=> ADP + Orthophosphate + 1-(5'-Phosphoribosyl)-5-amino-4-(N-succinocarboxamide)-imidazole (R04591, EC 6.3.2.6). Catalysed by phosphoribosylaminoimidazole-succinocarboxamide synthase: purC (MULP_05150).
  1-(5'-Phosphoribosyl)-5-amino-4-(N-succinocarboxamide)-imidazole <=> 1-(5'-Phosphoribosyl)-5-amino-4-imidazolecarboxamide. 1-(5'-Phosphoribosyl)-5-amino-4-(N-succinocarboxamide)-imidazole <=> Fumarate + 1-(5'-Phosphoribosyl)-5-amino-4-imidazolecarboxamide (R04559, EC 4.3.2.2). Catalysed by adenylosuccinate lyase: purB (MULP_05157).
  1-(5'-Phosphoribosyl)-5-amino-4-imidazolecarboxamide <=> 1-(5'-Phosphoribosyl)-5-formamido-4-imidazolecarboxamide. 10-Formyltetrahydrofolate + 1-(5'-Phosphoribosyl)-5-amino-4-imidazolecarboxamide <=> Tetrahydrofolate + 1-(5'-Phosphoribosyl)-5-formamido-4-imidazolecarboxamide (R04560, EC 2.1.2.3). Catalysed by phosphoribosylaminoimidazolecarboxamide formyltransferase / IMP cyclohydrolase: purH.
  (2S,3S)-3-Hydroxy-2-methylbutanoyl-CoA <=> 2-Methylacetoacetyl-CoA. (2S,3S)-3-Hydroxy-2-methylbutanoyl-CoA + NAD+ <=> 2-Methylacetoacetyl-CoA + NADH + H+ (R04203, EC 1.1.1.35). Catalysed by 3-hydroxyacyl-CoA dehydrogenase / enoyl-CoA hydratase / 3-hydroxybutyryl-CoA epimerase: fadB.
  (2S,3S)-3-Hydroxy-2-methylbutanoyl-CoA <=> 2-Methylbut-2-enoyl-CoA. (2S,3S)-3-Hydroxy-2-methylbutanoyl-CoA <=> 2-Methylbut-2-enoyl-CoA + H2O (R04204, EC 4.2.1.17). Catalysed by enoyl-CoA hydratase: echA17, MULP_03330, echA8; 3-hydroxyacyl-CoA dehydrogenase / enoyl-CoA hydratase / 3-hydroxybutyryl-CoA epimerase: fadB.
  2-Octaprenyl-6-methoxy-1,4-benzoquinone <=> 2-Octaprenyl-3-methyl-6-methoxy-1,4-benzoquinone. 2-Octaprenyl-6-methoxy-1,4-benzoquinone + S-Adenosyl-L-methionine <=> 2-Octaprenyl-3-methyl-6-methoxy-1,4-benzoquinone + S-Adenosyl-L-homocysteine (R04990). Catalysed by demethylmenaquinone methyltransferase / 2-methoxy-6-polyprenyl-1,4-benzoquinol methylase: menH.
  1,7-Dimethylxanthine <=> 5-Acetylamino-6-formylamino-3-methyluracil (R07940, EC 2.3.1.5). Catalysed by arylamine N-acetyltransferase: nat (MULP_05313).
  dTDP-6-deoxy-beta-L-talose <=> dTDP-L-rhamnose (R10279, EC 5.1.3.25). Catalysed by dTDP-L-rhamnose 4-epimerase: galE3 (MULP_00910).
  meso-2,3-Butanediol <=> (R)-Acetoin. meso-2,3-Butanediol + NAD+ <=> (R)-Acetoin + NADH + H+ (R10505, EC 1.1.1.-). Catalysed by meso-butanediol dehydrogenase / (S,S)-butanediol dehydrogenase / diacetyl reductase: MULP_02323.
  Very-long-chain acyl-CoA <=> Very-long-chain alpha-carboxyacyl-CoA. ATP + Very-long-chain acyl-CoA + HCO3- <=> ADP + Orthophosphate + Very-long-chain alpha-carboxyacyl-CoA (R13256, EC 6.4.1.-). Catalysed by acetyl-CoA/propionyl-CoA/long-chain acyl-CoA carboxylase, biotin carboxylase, biotin carboxyl carrier protein: accA3; propionyl-CoA/long-chain acyl-CoA carboxylase carboxyl transferase subunit: accD5; acyl-CoA carboxylase epsilon subunit: MULP_01415.
  Links Long-chain (3R)-3-hydroxyacyl-[acyl-carrier protein] and Long-chain trans-2-enoyl-[acyl-carrier protein]. Long-chain (3R)-3-hydroxyacyl-[acyl-carrier protein] <=> Long-chain trans-2-enoyl-[acyl-carrier protein] + H2O (R13260, EC 4.2.1.-). Catalysed by meromycolic acid (3R)-3-hydroxyacyl-[acyl-carrier protein] dehydratase HadAB: MULP_00089.
  Links Very-long-chain (3R)-3-hydroxyacyl-[acyl-carrier protein] and Very-long-chain 3-oxoacyl-[acyl-carrier protein]. Very-long-chain (3R)-3-hydroxyacyl-[acyl-carrier protein] + NADP+ <=> Very-long-chain 3-oxoacyl-[acyl-carrier protein] + NADPH + H+ (R13263, EC 1.1.1.-). Catalysed by meromycolic acid 3-oxoacyl-[acyl-carrier protein] reductase: fabG.
  Links Very-long-chain (3R)-3-hydroxyacyl-[acyl-carrier protein] and Very-long-chain trans-2-enoyl-[acyl-carrier protein]. Very-long-chain (3R)-3-hydroxyacyl-[acyl-carrier protein] <=> Very-long-chain trans-2-enoyl-[acyl-carrier protein] + H2O (R13264, EC 4.2.1.-). Catalysed by meromycolic acid (3R)-3-hydroxyacyl-[acyl-carrier protein] dehydratase HadAB: MULP_00089.
  Links Very-long-chain acyl-[acyl-carrier protein] and Very-long-chain trans-2-enoyl-[acyl-carrier protein]. Very-long-chain acyl-[acyl-carrier protein] + NAD+ <=> Very-long-chain trans-2-enoyl-[acyl-carrier protein] + NADH + H+ (R13265, EC 1.3.1.118). Catalysed by meromycolic acid enoyl-[acyl-carrier protein] reductase: inhA.
  Meromycolic acid <=> Meromycoloyl-[acp Pks13]. ATP + Meromycolic acid + Acyl-carrier protein <=> AMP + Diphosphate + Meromycoloyl-[acp Pks13] (R13274, EC 6.2.1.-). Catalysed by fatty acyl-AMP ligase FadD32: fadD32 (MULP_05644).
  Trehalose monomycolate <=> Trehalose dimycolate + alpha,alpha-Trehalose. 2 Trehalose monomycolate <=> alpha,alpha-Trehalose + Trehalose dimycolate (R13277, EC 2.3.1.122). Catalysed by diacylglycerol O-acyltransferase / trehalose O-mycolyltransferase / mycolyltransferase Ag85: fbpC, fbpB, fbpC_2, fbpA.
  Trehalose dimycolate <=> Mycolic acid. Trehalose dimycolate + H2O <=> Mycolic acid + Trehalose monomycolate (R13279). Catalysed by trehalose dimycolate hydrolase: cut3 (MULP_01230).
  UDP-glucose <=> D-Glucose 1-phosphate. UTP + D-Glucose 1-phosphate <=> Diphosphate + UDP-glucose (R00289, EC 2.7.7.9). Catalysed by UTP--glucose-1-phosphate uridylyltransferase: galU (MULP_04737).
  UDP-glucose <=> Amylose. UDP-glucose + Amylose <=> UDP + Amylose (R00292, EC 2.4.1.11). Catalysed by glycogen synthase: MULP_01835.
  UDP-glucose <=> alpha,alpha'-Trehalose 6-phosphate. UDP-glucose + alpha-D-Glucose 6-phosphate <=> UDP + alpha,alpha'-Trehalose 6-phosphate (R02737, EC 2.4.1.15). Catalysed by trehalose 6-phosphate synthase: otsA (MULP_05226).
  alpha,alpha'-Trehalose 6-phosphate <=> alpha,alpha-Trehalose. alpha,alpha'-Trehalose 6-phosphate + H2O <=> alpha,alpha-Trehalose + Orthophosphate (R02778, EC 3.1.3.12). Catalysed by trehalose 6-phosphate phosphatase: otsB2 (MULP_01299).
  (S)-3-Methyl-2-oxopentanoic acid + Enzyme N6-(lipoyl)lysine <=> [Dihydrolipoyllysine-residue (2-methylpropanoyl)transferase] S-(2-methylbutanoyl)dihydrolipoyllysine + CO2 (R04225, EC 1.2.4.4). Catalysed by 2-oxoisovalerate dehydrogenase E1 component subunit alpha: pdhA (MULP_04090); 2-oxoisovalerate dehydrogenase E1 component subunit beta: pdhB (MULP_04089).
  Prephytoene diphosphate <=> all-trans-Phytoene + Diphosphate (R07270, EC 2.5.1.32). Catalysed by 15-cis-phytoene synthase: crtB.
  Enzyme N6-(dihydrolipoyl)lysine + NAD+ <=> Enzyme N6-(lipoyl)lysine + NADH + H+ (R07618, EC 1.8.1.4). Catalysed by dihydrolipoyl dehydrogenase: lpd.
  Long-chain acyl-[acyl-carrier protein] + NAD+ <=> Long-chain trans-2-enoyl-[acyl-carrier protein] + NADH + H+ (R13261, EC 1.3.1.118). Catalysed by meromycolic acid enoyl-[acyl-carrier protein] reductase: inhA.

Other genes on the map
  ppdK (MULP_04534): pyruvate, phosphate dikinase PpdK [K01006; EC 2.7.9.1]
  fabH (MULP_00907): 3-oxoacyl-[acyl-carrier-protein] synthase III FabH [K11608; EC 2.3.1.301]
  MULP_00989: amidohydrolase [K12251; EC 3.5.1.53]
  pks13 (MULP_05643): polyketide synthase 13 [K12437]
  MULP_03882: putative oxidase [K21297; EC 1.5.1.36]

Name of this pathway: Biosynthesis of secondary metabolites - Mycobacterium liflandii
KEGG pathway mli01110

Modules complete in this genome
  Valine/isoleucine biosynthesis, pyruvate => valine / 2-oxobutanoate => isoleucine (M00019)
  Cysteine biosynthesis, serine => cysteine (M00021)
  C10-C20 isoprenoid biosynthesis, bacteria (M00364)
  C10-C20 isoprenoid biosynthesis, archaea (M00365)
  Histidine biosynthesis, PRPP => histidine (M00026)
  Glyoxylate cycle (M00012)
  Pantothenate biosynthesis, valine/L-aspartate => pantothenate (M00119)
  Threonine biosynthesis, aspartate => homoserine => threonine (M00018)
  C5 isoprenoid biosynthesis, mevalonate pathway (M00095)
  C5 isoprenoid biosynthesis, non-mevalonate pathway (M00096)
  Lycopene biosynthesis, geranylgeranyl-PP => lycopene (M00097)
  Leucine biosynthesis, 2-oxoisovalerate => 2-oxoisocaproate (M00432)
  Siroheme biosynthesis, glutamyl-tRNA => siroheme (M00846)
  dTDP-L-Rha biosynthesis, Glc-1P => dTDP-L-Rha (M00793)
  Ergothioneine biosynthesis, bacteria, histidine => ergothioneine (M01062)
  Ornithine-ammonia cycle (M00978)
